Glyoxylate and dicarboxylate metabolism in Pseudomonas putida KT2440
Subsystem of iJN1463_irrev (pnnl/ChatGEM), a genome-scale metabolic model of Pseudomonas putida KT2440. It holds 4 reactions and 5 genes.
The model file names no subsystems; reactions are grouped by the subsystem or pathway that their identifiers have in BiGG, VMH, KEGG or MetaCyc, so a group may be only a fragment of its pathway.

1. Glycolate oxidase (GLYCTO1), EC 1.1.3.15
   Glycolate + O2 -> Glyoxylate + Hydrogen peroxide  (cytosol)
   Genes: glcD and glcE and glcF

2. Glyoxylate dehydrogenase (GLXO3r), EC 1.2.3.5
   Glyoxylate + H2O + O2 -> Hydrogen peroxide + H+ + Oxalate  (cytosol)

3. Glycine oxidase (GLYO1), EC 1.4.3.19, 1.4.3.3
   Glycine + H2O + O2 -> Glyoxylate + Hydrogen peroxide + Ammonium  (cytosol)
   Genes: thiO

4. (3R)-3-Hydroxybutanoyl-CoA hydro-lyase (rev) (HBCHLR_REV), EC 4.2.1.55
   Crotonoyl-CoA + H2O -> (R)-3-Hydroxybutyryl-CoA  (cytosol)
   Genes: PP_4817